Glycine, serine, alanine, and threonine metabolism in Vibrio mimicus MB-451
Subsystem of AGORA 1.03 Vibrio mimicus MB-451, a genome-scale metabolic model of Vibrio mimicus MB-451. It holds 22 reactions and 30 genes.

1. aspartate kinase, irreversible (ASPKi)
   L-aspartate(1-) + ATP -> 4-Phospho-L-aspartate + ADP  (cytosol)
   Genes: 675806.3.peg.2092 or 675806.3.peg.2244 or 675806.3.peg.378 or 675806.3.peg.69

2. aspartate-semialdehyde dehydrogenase (ASAD), EC 1.2.1.11
   L-Aspartate 4-semialdehyde + NADP+ + phosphate <-> 4-Phospho-L-aspartate + H+ + NADPH  (cytosol)
   Genes: 675806.3.peg.605 or 675806.3.peg.677

3. Choline sulfate sulfohydrolase (CHOLSH), EC 3.1.6.6
   Choline sulfate + H2O -> Choline + H+ + sulfate  (cytosol)
   Genes: g.2920.peg.2871 or g.2920.peg.3030

4. choline dehydrogenase (CHOLD), EC 1.1.1, 1.1.1.1
   Choline + NAD+ -> betaine aldehyde + H+ + NADH  (cytosol)
   Genes: g.2920.peg.2499 or g.2920.peg.3733

5. homoserine dehydrogenase (NADH) (HSDx)
   L-homoserine + NAD+ <-> L-Aspartate 4-semialdehyde + H+ + NADH  (cytosol)
   Genes: 675806.3.peg.378 or 675806.3.peg.69

6. homoserine dehydrogenase (NADPH) (HSDy), EC 1.1.1.3
   L-homoserine + NADP+ <-> L-Aspartate 4-semialdehyde + H+ + NADPH  (cytosol)
   Genes: 675806.3.peg.378 or 675806.3.peg.69

7. homoserine kinase (HSK), EC 2.7.1.39
   ATP + L-homoserine -> ADP + H+ + O-phosphonato-L-homoserine(2-)  (cytosol)
   Genes: 675806.3.peg.379

8. Threonine Synthase (THRS), EC 4.2.3.1
   H2O + O-phosphonato-L-homoserine(2-) -> phosphate + L-threonine  (cytosol)
   Genes: 675806.3.peg.380

9. Threonine aldolase (THRAi)
   L-threonine -> acetaldehyde + Glycine  (cytosol)
   Genes: 675806.3.peg.3771

10. glycine-cleavage complex (GCCa), EC 1.4.4.2
   Glycine + H+ + Lipoylprotein -> S-Aminomethyldihydrolipoylprotein + CO2  (cytosol)
   Genes: g.2920.peg.2330

11. glycine cleavage complex (GCCb), EC 2.1.2.10
   S-Aminomethyldihydrolipoylprotein + 5,6,7,8-Tetrahydrofolate -> Dihydrolipolprotein + 5,10-Methylenetetrahydrofolate + Ammonium  (cytosol)
   Genes: (g.2920.peg.2077 and g.2920.peg.2501) or g.2920.peg.3797

12. glycine-cleavage complex (GCCc), EC 1.8.1.4
   Dihydrolipolprotein + NAD+ -> H+ + Lipoylprotein + NADH  (cytosol)
   Genes: g.2920.peg.186 or (g.2920.peg.2501 and g.2920.peg.2330) or (unknown gene and g.2920.peg.2501 and unknown gene)

13. glycine C-acetyltransferase (GLYAT), EC 2.3.1.29, 2.3.1.37
   Acetyl-CoA + Glycine <-> L-2-amino-3-oxobutanoic acid + CoA  (cytosol)
   Genes: 675806.3.peg.3213

14. L-threonine dehydrogenase (THRD), EC 1.1.1.103
   NAD+ + L-threonine -> L-2-amino-3-oxobutanoic acid + H+ + NADH  (cytosol)
   Genes: 675806.3.peg.3214

15. L-Threonine Deaminase (THRD_L), EC 4.3.1.19
   L-threonine -> 2-Oxobutanoate + Ammonium  (cytosol)
   Genes: 675806.3.peg.2535

16. 3-Phospho-D-glycerateNAD+ 2-oxidoreductase (PGCDr)
   3-Phospho-D-glycerate + NAD+ <-> 3-phosphonatooxypyruvate(3-) + H+ + NADH  (cytosol)
   Genes: 675806.3.peg.2359 or 675806.3.peg.266 or 675806.3.peg.3617

17. Phosphoserine Transaminase (PSERT), EC 2.6.1.52
   3-phosphonatooxypyruvate(3-) + L-glutamate(1-) -> 2-Oxoglutarate + O-Phospho-L-serine  (cytosol)
   Genes: 675806.3.peg.1523

18. Phosphoserine Phosphatase (L-Serine) (PSP_L), EC 3.1.3.3
   H2O + O-Phospho-L-serine -> phosphate + L-serine  (cytosol)
   Genes: 675806.3.peg.396

19. glycine hydroxymethyltransferase (GHMT2)
   L-serine + 5,6,7,8-Tetrahydrofolate -> Glycine + H2O + 5,10-Methylenetetrahydrofolate  (cytosol)
   Genes: 675806.3.peg.1768 or 675806.3.peg.3298

20. serine-pyruvate aminotransferase (SPTc), EC 2.6.1.51
   pyruvate + L-serine <-> L-alanine + 3-hydroxypyruvate  (cytosol)
   Genes: g.2920.peg.1836 and g.2920.peg.1836

21. glycerate dehydrogenase (GLYD)
   H+ + 3-hydroxypyruvate + NADH <-> D-glycerate + NAD+  (cytosol)
   Genes: g.2920.peg.1833 or g.2920.peg.1833

22. Glycerate dehydrogenase (NADP) (GLYDy)
   H+ + 3-hydroxypyruvate + NADPH <-> D-glycerate + NADP+  (cytosol)
   Genes: g.2920.peg.1833 or g.2920.peg.1833